One subsystem of AGORA2 Helicobacter pylori CCHI 33, a genome-scale metabolic model of Helicobacter pylori CCHI 33, version 2.01: 9 reactions and 13 genes.
Reactions are grouped by the subsystem they have in other AGORA2 strains.

- GDP + H+ + D-Mannose 1-phosphate → GDP-alpha-D-mannose(2-) + phosphate in the cytoplasm. Mannose-1-Phosphate Guanylyltransferase (GDP) (EC 2.7.7.22), encoded by A608_RS02970 or A608_RS02970.
- GDP-alpha-D-mannose(2-) → GDP-4-dehydro-6-deoxy-alpha-D-mannose(2-) + H2O in the cytoplasm. GDP-D-Mannose Dehydratase (EC 4.2.1.47), encoded by A608_RS02975 or WP_001920408.1.
- GDP-4-dehydro-6-deoxy-alpha-D-mannose(2-) + H+ + NADPH → GDP-L-fucose(2-) + NADP+ in the cytoplasm. GDP-L-Fucose Synthase (EC 1.1.1.271), encoded by A608_RS02980.
- D-Mannose 1-phosphate ⇌ D-Mannose 6-phosphate in the cytoplasm. Phosphomannomutase (EC 5.4.2.8), encoded by A608_RS09080.
- D-Mannose 6-phosphate ⇌ D-Fructose 6-phosphate in the cytoplasm. Mannose-6-Phosphate Isomerase (EC 5.3.1.8), encoded by A608_RS02970.
- H2O + NAD+ + Salicylaldehyde ⇌ 2 H+ + NADH + Salicylic acid, o-Hydroxybenzoic acid in the cytoplasm. salicylaldehyde:NAD+ oxidoreductase, encoded by WP_001921069.1 or A608_RS08630.
- D-glucose ⇌ D-Fructose in the cytoplasm. xylose isomerase (EC 5.3.1.5), encoded by WP_001921050.1 or A608_RS08520.
- ATP + D-Fructose → ADP + D-Fructose 1-phosphate + H+ in the cytoplasm. Ketohexokinase (EC 2.7.1.3), encoded by WP_002206629.1 or WP_033589066.1 or WP_025455237.1.
- D-Fructose 1-phosphate ⇌ Dihydroxyacetone phosphate + D-Glyceraldehyde in the cytoplasm. D-Fructose 1-Phosphate D-Glyceraldehyde-3-Phosphate-Lyase (EC 4.1.2.13), encoded by A608_RS03630.

Genes: A608_RS03630, A608_RS02980, A608_RS02975, WP_001920408.1, WP_002206629.1, WP_033589066.1, WP_025455237.1, A608_RS02970, A608_RS09080, WP_001921069.1, A608_RS08630, WP_001921050.1, A608_RS08520

Subsystem: Fructose and mannose metabolism